# Bacterial chemotaxis - Salmonella enterica subsp. enterica serovar Schwarzengrund
KEGG pathway sew02030
Organism: Salmonella enterica subsp. enterica serovar Schwarzengrund (Prokaryotes > Bacteria > Enterobacteria > Salmonella)
Derived from the reference map by orthology, which does not show that the pathway is active here.
Class: Cellular Processes > Cell motility

## Interactions and regulation (reference wiring, genes placed by orthology)
  SeSA_A2077 [cheA] activates cheY, cheB and SeSA_A2543 [cheV] by phosphorylation.
  cheB activates and inhibits SeSA_A3769 [mcp] group (SeSA_A3769 [mcp], SeSA_A3335 [mcp], SeSA_A4786 [tsr], SeSA_A3406 [tar], SeSA_A2074 [tar], SeSA_A1744 [trg]) and SeSA_A3407 [aer] by demethylation.
  SeSA_A3407 [aer] activates the complex of SeSA_A2076 [cheW] + SeSA_A2077 [cheA].
  SeSA_A3769 [mcp] group activates the complex of SeSA_A2076 [cheW] + SeSA_A2077 [cheA].
  cheY acts indirectly on the complex of fliN + fliM + fliG.
  The complex of fliN + fliM + fliG acts indirectly on the complex of motA + motB.
  cheR activates and inhibits SeSA_A3769 [mcp] group and SeSA_A3407 [aer] by methylation.
  cheZ inhibits cheY by dephosphorylation.
  fliN inhibits cheY by dephosphorylation.
  Maltose activates malE.
  malE activates SeSA_A3406 [tar]/SeSA_A2074 [tar].
  SeSA_A3406 [tar]/SeSA_A2074 [tar] activates the complex of SeSA_A2076 [cheW] + SeSA_A2077 [cheA].
  D-Ribose activates rbsB.
  rbsB activates SeSA_A1744 [trg].
  SeSA_A1744 [trg] activates the complex of SeSA_A2076 [cheW] + SeSA_A2077 [cheA].
  D-Galactose activates SeSA_A2429 [mglB].
  SeSA_A2429 [mglB] activates SeSA_A1744 [trg].
  Dipeptide activates dppA.
  Serine activates SeSA_A4786 [tsr].
  SeSA_A4786 [tsr] activates the complex of SeSA_A2076 [cheW] + SeSA_A2077 [cheA].
  L-Aspartate activates SeSA_A3406 [tar]/SeSA_A2074 [tar].

## Genes
  SeSA_A3769: methyl-accepting chemotaxis protein I [K03406]
  SeSA_A3335: methyl-accepting chemotaxis sensory transducer [K03406]
  SeSA_A4786: methyl-accepting chemotaxis protein I [K05874]
  SeSA_A3406: methyl-accepting chemotaxis protein II [K05875]
  SeSA_A2074: methyl-accepting chemotaxis protein II [K05875]
  SeSA_A1744: methyl-accepting chemotaxis protein III [K05876]
  SeSA_A3407: aerotaxis receptor [K03776]
  malE (SeSA_A4421): maltose/maltodextrin-binding periplasmic protein MalE [K10108]
  rbsB (SeSA_A4096): ribose ABC transporter, periplasmic ribose-binding protein [K10439]
  SeSA_A2429: D-galactose-binding periplasmic protein [K10540]
  dppA (SeSA_A3828): dipeptide ABC transporter, periplasmic dipeptide-binding protein [K12368]
  SeSA_A2077: chemotaxis protein CheA [K03407; EC 2.7.13.3]
  SeSA_A2076: purine binding chemotaxis protein [K03408]
  cheY (SeSA_A2071): chemotaxis response regulator CheY [K03413]
  cheZ (SeSA_A2070): chemotaxis phosphatase CheZ [K03414]
  cheB (SeSA_A2072): chemotaxis response regulator protein-glutamate methylesterase CheB [K03412; EC 3.1.1.61, 3.5.1.44]
  SeSA_A2543: CheW protein [K03415]
  cheR (SeSA_A2073): chemotaxis protein methyltransferase CheR [K00575; EC 2.1.1.80]
  fliG (SeSA_A2128): flagellar motor switch protein FliG [K02410]
  fliM (SeSA_A2134): flagellar motor switch protein FliM [K02416]
  fliN (SeSA_A2135): flagellar motor switch protein FliN [K02417]
  motA (SeSA_A2079): chemotaxis protein MotA [K02556]
  motB (SeSA_A2078): chemotaxis protein MotB [K02557]
